A KEGG organism pathway
Organism: Aeromonas hydrophila ML09-119 (Prokaryotes > Bacteria > other Gammaproteobacteria > Aeromonas) (part 6 of 9)
Projected from a reference pathway through KEGG orthologs, so not all of it need apply to this organism.

## Further reactions
- 5-Carboxy-2-pentenoyl-CoA <=> (3S)-3-Hydroxyadipyl-CoA. 5-Carboxy-2-pentenoyl-CoA + H2O <=> (3S)-3-Hydroxyadipyl-CoA (R06942, EC 4.2.1.17). Catalysed by 3-hydroxyacyl-CoA dehydrogenase / enoyl-CoA hydratase / 3-hydroxybutyryl-CoA epimerase: fadJ; 3-hydroxyacyl-CoA dehydrogenase / enoyl-CoA hydratase / 3-hydroxybutyryl-CoA epimerase / enoyl-CoA isomerase: fadB.
- (3S)-3-Hydroxyadipyl-CoA <=> 3-Oxoadipyl-CoA. (3S)-3-Hydroxyadipyl-CoA + NAD+ <=> 3-Oxoadipyl-CoA + NADH + H+ (R06941, EC 1.1.1.35). Catalysed by 3-hydroxyacyl-CoA dehydrogenase / enoyl-CoA hydratase / 3-hydroxybutyryl-CoA epimerase: fadJ; 3-hydroxyacyl-CoA dehydrogenase / enoyl-CoA hydratase / 3-hydroxybutyryl-CoA epimerase / enoyl-CoA isomerase: fadB.
- 3-Oxoadipyl-CoA <=> Succinyl-CoA. Succinyl-CoA + Acetyl-CoA <=> CoA + 3-Oxoadipyl-CoA (R00829, EC 2.3.1.16). Catalysed by acetyl-CoA acyltransferase: fadA, fadI.
- Coproporphyrin III <=> Fe-coproporphyrin III. Fe-coproporphyrin III + 2 H+ <=> Coproporphyrin III + Fe2+ (R11329, EC 4.99.1.9). Catalysed by protoporphyrin/coproporphyrin ferrochelatase: AHML_13205.
- Oxaloacetate <=> L-Aspartate. L-Aspartate + 2-Oxoglutarate <=> Oxaloacetate + L-Glutamate (R00355, EC 2.6.1.1). Catalysed by aspartate aminotransferase: AHML_15015.
- Pyruvate <=> L-Alanine. L-Alanine + 2-Oxoglutarate <=> Pyruvate + L-Glutamate (R00258, EC 2.6.1.2). Catalysed by alanine-synthesizing transaminase: AHML_13945.
- N-Acetyl-L-citrulline <=> L-Citrulline. N-Acetyl-L-citrulline + H2O <=> Acetate + L-Citrulline (R09107, EC 3.5.1.16). Catalysed by acetylornithine deacetylase: AHML_03035.
- Anthraniloyl-CoA <=> 2-Methylquinolin-4-ol. Anthraniloyl-CoA + 2 Malonyl-CoA <=> 2-Methylquinolin-4-ol + 3 CO2 + 3 CoA (R12049, EC 2.3.1.-). Catalysed by acyl carrier protein: acpP (AHML_11675), AHML_18125, AHML_18130.
- Indoleglycerol phosphate <=> Indole. Indoleglycerol phosphate <=> Indole + D-Glyceraldehyde 3-phosphate (R02340, EC 4.2.1.20). Catalysed by tryptophan synthase alpha chain: trpA; tryptophan synthase beta chain: AHML_15675.
- Acetate <=> Acetyl-CoA. ATP + Acetate + CoA <=> AMP + Diphosphate + Acetyl-CoA (R00235, EC 6.2.1.1). Catalysed by acetyl-CoA synthetase: AHML_17870.
- CO2 <=> Formate. CO2 + Hydrogen <=> Formate (R12754, EC 1.17.98.5). Catalysed by formate dehydrogenase (hydrogenase) / hydrogen-dependent carbon dioxide reductase: AHML_13240, AHML_13245.
- 5,10-Methylenetetrahydrofolate <=> 5-Methyltetrahydrofolate. 5-Methyltetrahydrofolate + NAD+ <=> 5,10-Methylenetetrahydrofolate + NADH + H+ (R07168, EC 1.5.1.54). Catalysed by methylenetetrahydrofolate reductase (NADH): AHML_20885.
- Thiamin monophosphate <=> Thiamine. Thiamin monophosphate + H2O <=> Thiamine + Orthophosphate (R02135, EC 3.1.3.1, 3.1.3.100). Catalysed by alkaline phosphatase: AHML_15055, AHML_15060; ribosome biogenesis GTPase / thiamine phosphate phosphatase: AHML_18390.
- UDP-N-acetyl-alpha-D-glucosamine <=> UDP-2-acetamido-2,6-dideoxy-beta-L-arabino-hexos-4-ulose. UDP-N-acetyl-alpha-D-glucosamine <=> UDP-2-acetamido-2,6-dideoxy-beta-L-arabino-hexos-4-ulose + H2O (R09697, EC 4.2.1.115). Catalysed by UDP-N-acetylglucosamine 4,6-dehydratase: AHML_09440.
- 5,6-Dihydrouracil <=> 3-Ureidopropionate. 5,6-Dihydrouracil + H2O <=> 3-Ureidopropionate (R02269, EC 3.5.2.2). Catalysed by dihydropyrimidinase: AHML_12200.
- (R)-5,6-Dihydrothymine <=> (R)-3-Ureidoisobutyrate. (R)-5,6-Dihydrothymine + H2O <=> (R)-3-Ureidoisobutyrate (R03055, EC 3.5.2.2). Catalysed by dihydropyrimidinase: AHML_12200.
- Starch <=> Maltodextrin. Starch + n H2O <=> (n+1) Maltodextrin (R11261, EC 3.2.1.68). Catalysed by isoamylase: AHML_10995, AHML_19115.
- L-Threonine <=> 2-Oxobutanoate. L-Threonine <=> 2-Oxobutanoate + Ammonia (R00996, EC 4.3.1.19). Catalysed by threonine dehydratase: AHML_21910.
- (Gal)1 (GlcNAc)2 (S)1 <=> (Gal)1 (GlcNAc)1 (S)1. G13074 + H2O <=> G01391 + N-Acetyl-D-glucosamine (R07809, EC 3.2.1.52). Catalysed by hexosaminidase: AHML_08485, AHML_16690.
- (Gal)1 (GlcNAc)2 (S)2 <=> (Gal)1 (GlcNAc)1 (S)1. G13073 + H2O <=> G01391 + N-Acetyl-D-glucosamine 6-sulfate (R07810, EC 3.2.1.52). Catalysed by hexosaminidase: AHML_08485, AHML_16690.
- 7,8-Dihydroneopterin 3'-triphosphate <=> 6-Pyruvoyltetrahydropterin. 7,8-Dihydroneopterin 3'-triphosphate <=> 6-Pyruvoyltetrahydropterin + Triphosphate (R04286, EC 4.2.3.12). Catalysed by 6-pyruvoyltetrahydropterin/6-carboxytetrahydropterin synthase: AHML_05750.
- N-Acetyl-D-mannosamine <=> N-Acetyl-D-mannosamine 6-phosphate. ATP + N-Acetyl-D-mannosamine <=> ADP + N-Acetyl-D-mannosamine 6-phosphate (R02705, EC 2.7.1.60). Catalysed by N-acylmannosamine kinase: AHML_07160.
- Ammonia <=> L-Glutamine. ATP + L-Glutamate + Ammonia <=> ADP + Orthophosphate + L-Glutamine (R00253, EC 6.3.1.2). Catalysed by glutamine synthetase: AHML_01365, AHML_21800.
- (2R)-3-Sulfolactate <=> 3-Sulfopyruvate. (2R)-3-Sulfolactate + NAD+ <=> 3-Sulfopyruvate + NADH + H+ (R07136, EC 1.1.1.37). Catalysed by malate dehydrogenase: AHML_03385.
- 3-Oxopropanoate <=> Acetyl-CoA. 3-Oxopropanoate + CoA + NAD+ <=> Acetyl-CoA + CO2 + NADH + H+ (R00705, EC 1.2.1.18, 1.2.1.27). Catalysed by malonate-semialdehyde dehydrogenase (acetylating) / methylmalonate-semialdehyde dehydrogenase: AHML_01205, AHML_12695, AHML_14790.
- 3-Oxopropanoate <=> Acetyl-CoA. 3-Oxopropanoate + CoA + NADP+ <=> Acetyl-CoA + CO2 + NADPH + H+ (R00706, EC 1.2.1.18). Catalysed by malonate-semialdehyde dehydrogenase (acetylating) / methylmalonate-semialdehyde dehydrogenase: AHML_01205, AHML_12695, AHML_14790.
- O-Phospho-L-homoserine <=> L-Threonine. O-Phospho-L-homoserine + H2O <=> L-Threonine + Orthophosphate (R01466, EC 4.2.3.1). Catalysed by threonine synthase: AHML_03910, AHML_16280.
- Reduced FMN <=> FMN. Reduced FMN + NAD+ <=> FMN + NADH + H+ (R05705, EC 1.5.1.41). Catalysed by NAD(P)H-flavin reductase: fre (AHML_00540).
- Ascorbate <=> L-Ascorbate 6-phosphate. Protein N(pi)-phospho-L-histidine + Ascorbate <=> Protein histidine + L-Ascorbate 6-phosphate (R07671, EC 2.7.1.194). Catalysed by ascorbate PTS system EIIA or EIIAB component: AHML_00895; ascorbate PTS system EIIB component: AHML_00890; ascorbate PTS system EIIC component: ulaA (AHML_00885).
- L-Ribulose 5-phosphate <=> D-Xylulose 5-phosphate (R05850, EC 5.1.3.4). Catalysed by L-ribulose-5-phosphate 4-epimerase: araD (AHML_10280).
- (GalNAc)2 (GlcA)1 (S)1 <=> DWA-2. G13043 + H2O <=> DWA-2 + N-Acetylgalactosamine (R07824, EC 3.2.1.35). Catalysed by hyaluronoglucosaminidase: AHML_08195.
- 1-Dephospho-KDO2-lipid A <=> 1-PEtN-KDO2-lipid A. Phosphatidylethanolamine + 1-Dephospho-KDO2-lipid A <=> Diacylglycerol + 1-PEtN-KDO2-lipid A (R12202, EC 2.7.8.43). Catalysed by lipid A ethanolaminephosphotransferase: AHML_08455, AHML_14160.
- (Z)-3-Ureidoacrylate peracid <=> (Z)-3-Peroxyaminoacrylate. (Z)-3-Ureidoacrylate peracid + H2O <=> (Z)-3-Peroxyaminoacrylate + Carbamate (R09947, EC 3.5.1.110). Catalysed by ureidoacrylate peracid hydrolase: AHML_17345.
- L-Serine <=> Pyruvate. L-Serine <=> Pyruvate + Ammonia (R00220, EC 4.3.1.17, 4.3.1.19). Catalysed by L-serine dehydratase: AHML_12350, AHML_12355; threonine dehydratase: AHML_21910.
- 8-Amino-7-(carboxyamino)nonanoate <=> Dethiobiotin. 8-Amino-7-(carboxyamino)nonanoate + ATP <=> Dethiobiotin + ADP + Orthophosphate (R12934, EC 6.3.3.3). Catalysed by dethiobiotin synthetase: AHML_08290.
- UDP-2-acetamido-3-amino-2,3-dideoxy-alpha-D-glucuronate <=> UDP-2,3-diacetamido-2,3-dideoxy-alpha-D-glucuronate. Acetyl-CoA + UDP-2-acetamido-3-amino-2,3-dideoxy-alpha-D-glucuronate <=> CoA + UDP-2,3-diacetamido-2,3-dideoxy-alpha-D-glucuronate (R10100, EC 2.3.1.201). Catalysed by UDP-2-acetamido-3-amino-2,3-dideoxy-glucuronate N-acetyltransferase: AHML_15580.
- Decaprenol phosphate + UDP-N-acetyl-D-glucosamine <=> GlcNAc-pyrophosphoryldecaprenol. UDP-N-acetyl-D-glucosamine + Decaprenol phosphate <=> UMP + GlcNAc-pyrophosphoryldecaprenol (R12075, EC 2.7.8.35). Catalysed by UDP-GlcNAc:undecaprenyl-phosphate/decaprenyl-phosphate GlcNAc-1-phosphate transferase: AHML_15515.
- S-Adenosyl-L-homocysteine <=> L-Homocysteine. S-Adenosyl-L-homocysteine + H2O <=> Adenosine + L-Homocysteine (R00192, EC 3.13.2.1). Catalysed by adenosylhomocysteinase: AHML_08865.
- 1D-myo-Inositol 3-phosphate <=> myo-Inositol. 1D-myo-Inositol 3-phosphate + H2O <=> myo-Inositol + Orthophosphate (R01187, EC 3.1.3.25). Catalysed by myo-inositol-1(or 4)-monophosphatase: AHML_09475.
- gamma-L-Glutamylputrescine <=> gamma-Glutamyl-gamma-aminobutyraldehyde. gamma-L-Glutamylputrescine + H2O + Oxygen <=> gamma-Glutamyl-gamma-aminobutyraldehyde + Ammonia + Hydrogen peroxide (R07415, EC 1.4.3.-). Catalysed by gamma-glutamylputrescine oxidase: AHML_03995, AHML_16175.
- (S)-Malate <=> Pyruvate + CO2. (S)-Malate + NADP+ <=> Pyruvate + CO2 + NADPH + H+ (R00216, EC 1.1.1.40). Catalysed by malate dehydrogenase (oxaloacetate-decarboxylating)(NADP+): AHML_21880.
- 2-Oxo-2,3-dihydrofuran-5-acetate <=> 3-Oxoadipate. 2-Oxo-2,3-dihydrofuran-5-acetate + H2O <=> 3-Oxoadipate (R02991, EC 3.1.1.24). Catalysed by 3-oxoadipate enol-lactonase: AHML_08815.
- sn-Glycerol 3-phosphate <=> 1-Acyl-sn-glycerol 3-phosphate. sn-Glycerol 3-phosphate + Acyl-CoA <=> 1-Acyl-sn-glycerol 3-phosphate + CoA (R00851, EC 2.3.1.15). Catalysed by glycerol-3-phosphate O-acyltransferase: AHML_00940.
- 1-Acyl-sn-glycerol 3-phosphate <=> Phosphatidate. Phosphatidate + CoA <=> 1-Acyl-sn-glycerol 3-phosphate + Acyl-CoA (R02241, EC 2.3.1.51). Catalysed by 1-acyl-sn-glycerol-3-phosphate acyltransferase: AHML_19885.
- 1,2-Diacyl-sn-glycerol <=> Triacylglycerol. Triacylglycerol + CoA <=> 1,2-Diacyl-sn-glycerol + Acyl-CoA (R02251, EC 2.3.1.20). Catalysed by wax synthase / diacylglycerol O-acyltransferase: AHML_11585.
- (S)-1-Pyrroline-5-carboxylate <=> L-Proline. L-Proline + NAD+ <=> (S)-1-Pyrroline-5-carboxylate + NADH + H+ (R01248, EC 1.5.1.2). Catalysed by pyrroline-5-carboxylate reductase: AHML_19285.
- 3-(Methylthio)propanoate <=> 3-(Methylthio)propanoyl-CoA. ATP + 3-(Methylthio)propanoate + CoA <=> AMP + Diphosphate + 3-(Methylthio)propanoyl-CoA (R10820, EC 6.2.1.44). Catalysed by 3-(methylthio)propionyl---CoA ligase: AHML_12100.
- Prephenate <=> 3-(4-Hydroxyphenyl)pyruvate. Prephenate + NAD+ <=> 3-(4-Hydroxyphenyl)pyruvate + CO2 + NADH + H+ (R01728, EC 1.3.1.12). Catalysed by chorismate mutase / prephenate dehydrogenase: tyrA.
- Prephenate <=> L-Arogenate. Oxaloacetate + L-Arogenate <=> L-Aspartate + Prephenate (R01731, EC 2.6.1.57). Catalysed by aromatic-amino-acid transaminase: AHML_03205.
- L-Ornithine <=> D-Ornithine (R00672, EC 5.1.1.10). Catalysed by amino-acid racemase: AHML_18990; amino-acid racemase: AHML_13840.
- Dihydrolipoylprotein <=> Enzyme N6-(dihydrolipoyl)lysine. Dihydrolipoylprotein + Lipoyl-carrier protein E2 <=> Glycine cleavage system H + Enzyme N6-(dihydrolipoyl)lysine (R12432, EC 2.3.1.204). Catalysed by lipoyl-[GcvH]:protein N-lipoyltransferase: AHML_06710.
- L-Arogenate <=> L-Phenylalanine. L-Arogenate <=> L-Phenylalanine + H2O + CO2 (R00691, EC 4.2.1.51). Catalysed by chorismate mutase / prephenate dehydratase: AHML_05850.
- N-Acetyl-D-glucosamine <=> N-Acetyl-D-glucosamine 6-phosphate. ATP + N-Acetyl-D-glucosamine <=> ADP + N-Acetyl-D-glucosamine 6-phosphate (R01201, EC 2.7.1.59). Catalysed by N-acetylglucosamine kinase: AHML_06645.
- L-Ornithine <=> Putrescine. L-Ornithine <=> Putrescine + CO2 (R00670, EC 4.1.1.17). Catalysed by ornithine decarboxylase: AHML_06700.
- UDP-glucuronate <=> UDP-D-galacturonate (R01385, EC 5.1.3.6). Catalysed by UDP-glucuronate 4-epimerase: AHML_05150.
- Hexadecanoic acid <=> Palmitoyl-CoA. ATP + Hexadecanoic acid + CoA <=> AMP + Palmitoyl-CoA + Diphosphate (R01280, EC 6.2.1.3). Catalysed by long-chain-fatty-acid---CoA ligase: AHML_03705, AHML_10240, AHML_12015.
- Ubiquinone + NADH + H+ => Ubiquinol + NAD+. Ubiquinone + NADH + H+ + 4 H+ <=> Ubiquinol + NAD+ + 4 H+ (R11945, EC 7.1.1.2). Catalysed by NADH-quinone oxidoreductase subunit A: AHML_09810; NADH-quinone oxidoreductase subunit B: AHML_09805; NADH-quinone oxidoreductase subunit E: AHML_09795; NADH-quinone oxidoreductase subunit F: AHML_09790; NADH-quinone oxidoreductase subunit G: AHML_09785; NADH-quinone oxidoreductase subunit H: AHML_09780; NADH-quinone oxidoreductase subunit I: AHML_09775; NADH-quinone oxidoreductase subunit J: AHML_09770; NADH-quinone oxidoreductase subunit K: AHML_09765; NADH-quinone oxidoreductase subunit L: AHML_09760; NADH-quinone oxidoreductase subunit M: AHML_09755; NADH-quinone oxidoreductase subunit N: AHML_09750; NADH-quinone oxidoreductase subunit C/D: AHML_09800.
- D-Ribose 5-phosphate <=> 5-Phospho-alpha-D-ribose 1-diphosphate. ATP + D-Ribose 5-phosphate <=> AMP + 5-Phospho-alpha-D-ribose 1-diphosphate (R01049, EC 2.7.6.1). Catalysed by ribose-phosphate pyrophosphokinase: AHML_16960.
- Hydrogen sulfide <=> Sulfur. Hydrogen sulfide + 2 Ferricytochrome c <=> Sulfur + 2 Ferrocytochrome c + 2 H+ (R09499, EC 1.8.2.3). Catalysed by cytochrome subunit of sulfide dehydrogenase: AHML_14645.
- 2-Oxoadipate <=> Glutaryl-CoA. 2-Oxoadipate + CoA + NAD+ <=> Glutaryl-CoA + CO2 + NADH + H+ (R01933, EC 1.2.1.-). Catalysed by dihydrolipoyl dehydrogenase: AHML_20460; 2-oxoglutarate dehydrogenase E2 component (dihydrolipoamide succinyltransferase): AHML_10420.
- Malonyl-[acyl-carrier protein] + Hexadecanoyl-[acp] <=> 3-Oxostearoyl-[acp]. Hexadecanoyl-[acp] + Malonyl-[acyl-carrier protein] <=> 3-Oxostearoyl-[acp] + Acyl-carrier protein + CO2 (R07762, EC 2.3.1.179, 2.3.1.41). Catalysed by 3-oxoacyl-[acyl-carrier-protein] synthase I: AHML_10370, AHML_18075; 3-oxoacyl-[acyl-carrier-protein] synthase II: AHML_11670, AHML_18060.
- 3-Oxostearoyl-[acp] <=> (3R)-3-Hydroxyoctadecanoyl-[acyl-carrier protein]. 3-Oxostearoyl-[acp] + NADPH + H+ <=> (3R)-3-Hydroxyoctadecanoyl-[acyl-carrier protein] + NADP+ (R07763, EC 1.1.1.100). Catalysed by 3-oxoacyl-[acyl-carrier protein] reductase: AHML_11680, fabG.
- (3R)-3-Hydroxyoctadecanoyl-[acyl-carrier protein] <=> (2E)-Octadecenoyl-[acp]. (3R)-3-Hydroxyoctadecanoyl-[acyl-carrier protein] <=> (2E)-Octadecenoyl-[acp] + H2O (R07764, EC 2.3.1.-, 4.2.1.-). Catalysed by 3-hydroxyacyl-[acyl-carrier-protein] dehydratase: fabZ.
- Octanoic acid <=> [Lipoyl-carrier protein E2]-N6-octanoyl-L-lysine. ATP + Octanoic acid + Lipoyl-carrier protein E2 <=> [Lipoyl-carrier protein E2]-N6-octanoyl-L-lysine + AMP + Diphosphate (R12429, EC 6.3.1.20). Catalysed by lipoate---protein ligase: lplA (AHML_16020).
- Retinol <=> Retinal. Retinol + NAD+ <=> Retinal + NADH + H+ (R02124, EC 1.1.1.1). Catalysed by S-(hydroxymethyl)glutathione dehydrogenase / alcohol dehydrogenase: AHML_01070.
- CoA <=> Acyl-carrier protein. CoA + Apo-[acyl-carrier protein] <=> Adenosine 3',5'-bisphosphate + Acyl-carrier protein (R01625, EC 2.7.8.7, 2.7.8.-). Catalysed by enterobactin synthetase component D / holo-[acyl-carrier protein] synthase: AHML_13115; 4'-phosphopantetheinyl transferase: AHML_06900.
- Acyl-carrier protein <=> Pantetheine 4'-phosphate. Acyl-carrier protein + H2O <=> Pantetheine 4'-phosphate + Apo-[acyl-carrier protein] (R01623, EC 3.1.4.14). Catalysed by acyl carrier protein phosphodiesterase: AHML_09230.
- Pantetheine 4'-phosphate <=> Dephospho-CoA. Dephospho-CoA + H2O <=> Pantetheine 4'-phosphate + AMP (R03036, EC 3.6.1.9). Catalysed by nucleoside triphosphate diphosphatase: AHML_04175.
- Acetoacetyl-CoA <=> Acetoacetate. ATP + Acetoacetate + CoA <=> AMP + Diphosphate + Acetoacetyl-CoA (R01357, EC 6.2.1.16). Catalysed by acetoacetyl-CoA synthetase: AHML_00745.
- (S)-3-Hydroxybutanoyl-CoA <=> (R)-3-Hydroxybutanoyl-CoA (R03276, EC 5.1.2.3). Catalysed by 3-hydroxyacyl-CoA dehydrogenase / enoyl-CoA hydratase / 3-hydroxybutyryl-CoA epimerase: fadJ; 3-hydroxyacyl-CoA dehydrogenase / enoyl-CoA hydratase / 3-hydroxybutyryl-CoA epimerase / enoyl-CoA isomerase: fadB.
- (R)-3-Hydroxybutanoyl-CoA <=> Poly-beta-hydroxybutyrate. n (R)-3-Hydroxybutanoyl-CoA <=> Poly-beta-hydroxybutyrate + n CoA (R04254, EC 2.3.1.304). Catalysed by poly[(R)-3-hydroxyalkanoate] polymerase subunit PhaC: AHML_10860.
- Crotonoyl-CoA <=> Butanoyl-CoA. Butanoyl-CoA + NAD+ <=> Crotonoyl-CoA + NADH + H+ (R01171, EC 1.3.1.44). Catalysed by enoyl-[acyl-carrier protein] reductase / trans-2-enoyl-CoA reductase (NAD+): AHML_00240, AHML_13955.
- 3-Oxopropanoate <=> beta-Alanine. L-Alanine + 3-Oxopropanoate <=> Pyruvate + beta-Alanine (R00907, EC 2.6.1.18). Catalysed by beta-alanine--pyruvate transaminase: AHML_01200.
- 3-Oxopropanoate <=> beta-Alanine. beta-Alanine + 2-Oxoglutarate <=> 3-Oxopropanoate + L-Glutamate (R00908, EC 2.6.1.19). Catalysed by 4-aminobutyrate aminotransferase / (S)-3-amino-2-methylpropionate transaminase / 5-aminovalerate transaminase: AHML_16190.
- Propanoyl-CoA <=> Propanoyl phosphate. Propanoyl-CoA + Orthophosphate <=> Propanoyl phosphate + CoA (R00921, EC 2.3.1.8). Catalysed by phosphate acetyltransferase: AHML_04510; putative phosphotransacetylase: AHML_07215.
- Propanoyl-CoA <=> 2-Methylacetoacetyl-CoA. Propanoyl-CoA + Acetyl-CoA <=> CoA + 2-Methylacetoacetyl-CoA (R00927, EC 2.3.1.16). Catalysed by acetyl-CoA acyltransferase: fadA, fadI.
- Propanoyl-CoA <=> Enzyme N6-(S-propyldihydrolipoyl)lysine. Propanoyl-CoA + Enzyme N6-(dihydrolipoyl)lysine <=> CoA + Enzyme N6-(S-propyldihydrolipoyl)lysine (R10998, EC 2.3.1.168). Catalysed by 2-oxoisovalerate dehydrogenase E2 component (dihydrolipoyl transacylase): AHML_15420.
- Fumarate <=> L-Aspartate. L-Aspartate <=> Fumarate + Ammonia (R00490, EC 4.3.1.1). Catalysed by aspartate ammonia-lyase: aspA (AHML_04365).
- L-Glutamate <=> L-Glutamine. L-Glutamine + H2O <=> L-Glutamate + Ammonia (R00256, EC 3.5.1.2, 6.3.5.5). Catalysed by glutaminase: AHML_18465; carbamoyl-phosphate synthase large subunit: carB; carbamoyl-phosphate synthase small subunit: AHML_14460.
- L-Glutamate <=> D-Glutamate (R00260, EC 5.1.1.3). Catalysed by glutamate racemase: AHML_00420.
- 2-Oxoglutarate <=> L-Glutamate. 2 L-Glutamate + NADP+ <=> L-Glutamine + 2-Oxoglutarate + NADPH + H+ (R00114, EC 1.4.1.13). Catalysed by glutamate synthase (NADPH) large chain: gltB; glutamate synthase (NADPH) small chain: gltD.
- L-Glutamate <=> (S)-1-Pyrroline-5-carboxylate. (S)-1-Pyrroline-5-carboxylate + NAD+ + 2 H2O <=> L-Glutamate + NADH + H+ (R00707, EC 1.2.1.88). Catalysed by RHH-type transcriptional regulator, proline utilization regulon repressor / proline dehydrogenase / delta 1-pyrroline-5-carboxylate dehydrogenase: AHML_03960.
- 2-Oxoglutarate <=> L-Glutamate. L-Glutamate + NAD+ + H2O <=> 2-Oxoglutarate + Ammonia + NADH + H+ (R00243, EC 1.4.1.2). Catalysed by glutamate dehydrogenase: AHML_11495.
- (4R)-4-Hydroxy-2-oxoglutarate <=> L-erythro-4-Hydroxyglutamate. L-erythro-4-Hydroxyglutamate + 2-Oxoglutarate <=> (4R)-4-Hydroxy-2-oxoglutarate + L-Glutamate (R05052, EC 2.6.1.1). Catalysed by aspartate aminotransferase: AHML_15015.
- L-erythro-4-Hydroxyglutamate <=> L-1-Pyrroline-3-hydroxy-5-carboxylate. L-1-Pyrroline-3-hydroxy-5-carboxylate + NAD+ + 2 H2O <=> L-erythro-4-Hydroxyglutamate + NADH + H+ (R04444, EC 1.2.1.88). Catalysed by RHH-type transcriptional regulator, proline utilization regulon repressor / proline dehydrogenase / delta 1-pyrroline-5-carboxylate dehydrogenase: AHML_03960.
- L-erythro-4-Hydroxyglutamate <=> L-1-Pyrroline-3-hydroxy-5-carboxylate. L-1-Pyrroline-3-hydroxy-5-carboxylate + NADP+ + 2 H2O <=> L-erythro-4-Hydroxyglutamate + NADPH + H+ (R04445, EC 1.2.1.88). Catalysed by RHH-type transcriptional regulator, proline utilization regulon repressor / proline dehydrogenase / delta 1-pyrroline-5-carboxylate dehydrogenase: AHML_03960.
- L-erythro-4-Hydroxyglutamate <=> L-4-Hydroxyglutamate semialdehyde. L-erythro-4-Hydroxyglutamate + NADH + H+ <=> L-4-Hydroxyglutamate semialdehyde + NAD+ + H2O (R05051, EC 1.2.1.88). Catalysed by RHH-type transcriptional regulator, proline utilization regulon repressor / proline dehydrogenase / delta 1-pyrroline-5-carboxylate dehydrogenase: AHML_03960.
- Pyridoxine <=> Pyridoxine phosphate. ATP + Pyridoxine <=> ADP + Pyridoxine phosphate (R01909, EC 2.7.1.35). Catalysed by pyridoxine kinase: AHML_06350, AHML_10880.
- Glycine <=> L-2-Amino-3-oxobutanoic acid. Acetyl-CoA + Glycine <=> CoA + L-2-Amino-3-oxobutanoic acid (R00371, EC 2.3.1.29). Catalysed by glycine C-acetyltransferase: AHML_22075.
- L-Threonine <=> L-2-Amino-3-oxobutanoic acid. L-Threonine + NAD+ <=> L-2-Amino-3-oxobutanoic acid + NADH + H+ (R01465, EC 1.1.1.103). Catalysed by threonine 3-dehydrogenase: tdh (AHML_22080).
- Ammonia <=> Hydroxylamine. Ammonia + NAD+ + H2O <=> Hydroxylamine + NADH + H+ (R00143, EC 1.7.99.1). Catalysed by hydroxylamine reductase: AHML_05945.
- Ammonia <=> Carbamoyl phosphate. ATP + Ammonia + HCO3- <=> ADP + Carbamoyl phosphate + H2O (R00150, EC 2.7.2.2). Catalysed by carbamate kinase: AHML_12195, AHML_15765, AHML_21560.
- Carbamoyl phosphate + Oxamate <=> Oxalureate. Carbamoyl phosphate + Oxamate <=> Orthophosphate + Oxalureate (R02937, EC 2.1.3.5). Catalysed by oxamate carbamoyltransferase subunit AllF: AHML_15755.
- Acetate <=> Acetyl adenylate. ATP + Acetate <=> Diphosphate + Acetyl adenylate (R00316, EC 6.2.1.1). Catalysed by acetyl-CoA synthetase: AHML_17870.
- Acetyl adenylate <=> Acetyl-CoA. Acetyl adenylate + CoA <=> AMP + Acetyl-CoA (R00236, EC 6.2.1.1). Catalysed by acetyl-CoA synthetase: AHML_17870.
- Acetaldehyde <=> Acetate. Acetaldehyde + NADP+ + H2O <=> Acetate + NADPH + H+ (R00711, EC 1.2.1.-). Catalysed by aldehyde dehydrogenase: AHML_06595.
- Acetaldehyde <=> Phosphonoacetaldehyde. Phosphonoacetaldehyde + H2O <=> Acetaldehyde + Orthophosphate (R00747, EC 3.11.1.1). Catalysed by phosphonoacetaldehyde hydrolase: AHML_10480.
- (R)-Lactate <=> Methylglyoxal. (R)-Lactate <=> Methylglyoxal + H2O (R09796, EC 4.2.1.130). Catalysed by D-lactate dehydratase / protein deglycase: AHML_16790.
- Acetyl phosphate <=> Acetate. Acetyl phosphate + H2O <=> Acetate + Orthophosphate (R00317, EC 3.6.1.7). Catalysed by acylphosphatase: AHML_11780.
- Pyruvate <=> Acetyl-CoA. Acetyl-CoA + Formate <=> CoA + Pyruvate (R00212, EC 2.3.1.54). Catalysed by formate C-acetyltransferase: AHML_10485.
- Pyruvate <=> (R)-Lactate. (R)-Lactate + Acceptor <=> Pyruvate + Reduced acceptor (R00297, EC 1.1.99.6). Catalysed by D-lactate dehydrogenase: AHML_13585.
- Pyruvate <=> (R)-Lactate. (R)-Lactate + NAD+ <=> Pyruvate + NADH + H+ (R00704, EC 1.1.1.28). Catalysed by D-lactate dehydrogenase: AHML_21825.
- Pyruvate <=> L-Cysteine. L-Cysteine + H2O <=> Hydrogen sulfide + Pyruvate + Ammonia (R00782, EC 4.4.1.13). Catalysed by cysteine-S-conjugate beta-lyase: AHML_07730, AHML_16740.
- L-Cystine <=> Thiocysteine. L-Cystine + H2O <=> Pyruvate + Ammonia + Thiocysteine (R02408, EC 4.4.1.13). Catalysed by cysteine-S-conjugate beta-lyase: AHML_07730, AHML_16740.
- L-Cysteate <=> 3-Sulfopyruvate. L-Cysteate + 2-Oxoglutarate <=> 3-Sulfopyruvate + L-Glutamate (R02433, EC 2.6.1.1). Catalysed by aspartate aminotransferase: AHML_15015.
- D-Alanine <=> D-Alanyl-D-alanine. ATP + 2 D-Alanine <=> ADP + Orthophosphate + D-Alanyl-D-alanine (R01150, EC 6.3.2.4). Catalysed by D-alanine-D-alanine ligase: ddl (AHML_10945).
- L-Cysteine <=> D-Cysteine (R00903, EC 5.1.1.10). Catalysed by amino-acid racemase: AHML_18990; amino-acid racemase: AHML_13840.
- 3-Sulfinylpyruvate <=> 3-Sulfino-L-alanine. 3-Sulfino-L-alanine + 2-Oxoglutarate <=> 3-Sulfinylpyruvate + L-Glutamate (R02619, EC 2.6.1.1). Catalysed by aspartate aminotransferase: AHML_15015.
- L-Cysteine + [Enzyme]-cysteine <=> [Enzyme]-S-sulfanylcysteine. [Enzyme]-cysteine + L-Cysteine <=> [Enzyme]-S-sulfanylcysteine + L-Alanine (R07460, EC 2.8.1.7). Catalysed by cysteine desulfurase: AHML_09645.
- 3-Sulfino-L-alanine <=> Hypotaurine. 3-Sulfino-L-alanine <=> Hypotaurine + CO2 (R02466, EC 4.1.1.15). Catalysed by glutamate decarboxylase: AHML_18535.
- Taurine <=> L-Cysteate. L-Cysteate <=> Taurine + CO2 (R01682, EC 4.1.1.15). Catalysed by glutamate decarboxylase: AHML_18535.
- Mercaptopyruvate <=> L-Cysteine. L-Cysteine + 2-Oxoglutarate <=> Mercaptopyruvate + Glutamate (R00896, EC 2.6.1.1). Catalysed by aspartate aminotransferase: AHML_15015.
- Methylglyoxal <=> Hydroxyacetone. Methylglyoxal + NADPH + H+ <=> Hydroxyacetone + NADP+ (R02528, EC 1.1.1.-). Catalysed by NADP-dependent alcohol dehydrogenase: AHML_02595, AHML_21505.
- Phosphoenolpyruvate <=> Pyruvate. Nucleoside triphosphate + Pyruvate <=> NDP + Phosphoenolpyruvate (R02320, EC 2.7.1.40). Catalysed by pyruvate kinase: AHML_00125, AHML_07320, AHML_16460.
- Oxaloacetate <=> L-Aspartate. L-Aspartate + H2O + Oxygen <=> Oxaloacetate + Ammonia + Hydrogen peroxide (R00357, EC 1.4.3.16). Catalysed by L-aspartate oxidase: AHML_04045.
- Glyoxylate <=> Glycolate. Glycolate + NAD+ <=> Glyoxylate + NADH + H+ (R00717, EC 1.1.1.29). Catalysed by glycerate dehydrogenase: AHML_17300.
- 2-Oxoglutarate <=> Succinyl-CoA. 2-Oxoglutarate + CoA + NAD+ <=> Succinyl-CoA + CO2 + NADH + H+ (R08549, EC 1.2.1.105). Catalysed by 2-oxoglutarate dehydrogenase E1 component: sucA; dihydrolipoyl dehydrogenase: AHML_20460; 2-oxoglutarate dehydrogenase E2 component (dihydrolipoamide succinyltransferase): AHML_10420.
- D-Glutamate <=> D-Glutamine. D-Glutamine + H2O <=> D-Glutamate + Ammonia (R01579, EC 3.5.1.2). Catalysed by glutaminase: AHML_18465.
- L-Glutamine <=> D-Glutamine (R00579, EC 5.1.1.10). Catalysed by amino-acid racemase: AHML_18990; amino-acid racemase: AHML_13840.
- 2-Methylprop-2-enoyl-CoA <=> (S)-3-Hydroxyisobutyryl-CoA. 2-Methylprop-2-enoyl-CoA + H2O <=> (S)-3-Hydroxyisobutyryl-CoA (R04224, EC 4.2.1.17). Catalysed by 3-hydroxyacyl-CoA dehydrogenase / enoyl-CoA hydratase / 3-hydroxybutyryl-CoA epimerase: fadJ; 3-hydroxyacyl-CoA dehydrogenase / enoyl-CoA hydratase / 3-hydroxybutyryl-CoA epimerase / enoyl-CoA isomerase: fadB.
- (S)-3-Hydroxyisobutyrate <=> (S)-Methylmalonate semialdehyde. (S)-3-Hydroxyisobutyrate + NAD+ <=> (S)-Methylmalonate semialdehyde + NADH + H+ (R05066, EC 1.1.1.31). Catalysed by 3-hydroxyisobutyrate dehydrogenase: AHML_12675.
- (S)-Methylmalonate semialdehyde <=> Propanoyl-CoA. (S)-Methylmalonate semialdehyde + CoA + NAD+ <=> Propanoyl-CoA + CO2 + NADH + H+ (R00935, EC 1.2.1.27). Catalysed by malonate-semialdehyde dehydrogenase (acetylating) / methylmalonate-semialdehyde dehydrogenase: AHML_01205, AHML_12695, AHML_14790.
- (S)-Methylmalonate semialdehyde <=> L-3-Aminoisobutanoate. L-Alanine + (S)-Methylmalonate semialdehyde <=> Pyruvate + L-3-Aminoisobutanoate (R04187, EC 2.6.1.18). Catalysed by beta-alanine--pyruvate transaminase: AHML_01200.
- (S)-Methylmalonate semialdehyde <=> L-3-Aminoisobutanoate. L-3-Aminoisobutanoate + 2-Oxoglutarate <=> (S)-Methylmalonate semialdehyde + L-Glutamate (R04188, EC 2.6.1.22). Catalysed by 4-aminobutyrate aminotransferase / (S)-3-amino-2-methylpropionate transaminase / 5-aminovalerate transaminase: AHML_16190.
- 2-Methylpropanoyl-CoA <=> [Dihydrolipoyllysine-residue (2-methylpropanoyl)transferase] S-(2-methylpropanoyl)dihydrolipoyllysine. 2-Methylpropanoyl-CoA + Enzyme N6-(dihydrolipoyl)lysine <=> CoA + [Dihydrolipoyllysine-residue (2-methylpropanoyl)transferase] S-(2-methylpropanoyl)dihydrolipoyllysine (R02662, EC 2.3.1.168). Catalysed by 2-oxoisovalerate dehydrogenase E2 component (dihydrolipoyl transacylase): AHML_15420.
- D-Phenylalanine <=> Phenylpyruvate. D-Phenylalanine + H2O + Quinone <=> Phenylpyruvate + Ammonia + Hydroquinone (R01374, EC 1.4.5.1). Catalysed by D-amino-acid dehydrogenase: AHML_10585.
- Phenylpyruvate <=> 2-Hydroxyphenylacetate. Phenylpyruvate + Oxygen <=> 2-Hydroxyphenylacetate + CO2 (R01372, EC 1.13.11.27). Catalysed by 4-hydroxyphenylpyruvate dioxygenase: AHML_14120.
- 2-Phenylacetamide <=> Phenylacetic acid. 2-Phenylacetamide + H2O <=> Phenylacetic acid + Ammonia (R02540, EC 3.5.1.4). Catalysed by amidase: AHML_03790.
- L-Phenylalanine <=> N-Acetyl-L-phenylalanine. Acetyl-CoA + L-Phenylalanine <=> CoA + N-Acetyl-L-phenylalanine (R00693, EC 2.3.1.53). Catalysed by L-phenylalanine/L-methionine N-acetyltransferase: AHML_21110.
- L-Phenylalanine <=> 2-Phenylacetamide. L-Phenylalanine + Oxygen <=> 2-Phenylacetamide + CO2 (R00698, EC 1.11.1.21). Catalysed by catalase-peroxidase: AHML_07140.
- L-Phenylalanine <=> L-Tyrosine. Tetrahydrobiopterin + L-Phenylalanine + Oxygen <=> Dihydrobiopterin + L-Tyrosine + H2O (R01795, EC 1.14.16.1). Catalysed by phenylalanine-4-hydroxylase: phhA (AHML_10190).
- Mandelonitrile <=> Prunasin. Prunasin + H2O <=> Mandelonitrile + D-Glucose (R02558, EC 3.2.1.21). Catalysed by beta-glucosidase: AHML_14270.
- Prunasin <=> Amygdalin. Prunasin + D-Glucose <=> Amygdalin + H2O (R02985, EC 3.2.1.21). Catalysed by beta-glucosidase: AHML_14270.

Name of this pathway: Metabolic pathways - Aeromonas hydrophila ML09-119
KEGG pathway ahy01100
